4-toluenesulfonate degradation I in an organism or community that the file does not name
Subsystem of Generated from BioCyc Pathway/Genome Database (bernardnguyen/RetSynth), a genome-scale metabolic model of an organism or community that the file does not name. It holds 4 reactions and 6 genes.

1. rxn03593 (TSMOS-RXN), EC 1.14.99.-
   H+ + 4-toluenesulfonate + oxygen + NADH => 4-sulfobenzyl alcohol + NAD+ + H2O  (CCO-CYTOSOL)
   Genes: G-267 and G-266

2. 4-(hydroxymethyl)benzenesulfonate:NAD+ oxidoreductase (SOLDEHYD-RXN), EC 1.1.1.257
   4-sulfobenzyl alcohol + NAD+ <=> 4-sulfobenzaldehyde + H+ + NADH  (CCO-CYTOSOL)
   Genes: G-268

3. 4-formylbenzenesulfonate:NAD+ oxidoreductase (SYDDEHYD-RXN), EC 1.2.1.62
   4-sulfobenzaldehyde + NAD+ + H2O <=> 2 H+ + 4-sulfobenzoate + NADH  (CCO-CYTOSOL)
   Genes: G-269

4. 4-SULFOBENZOATE-34-DIOXYGENASE-RXN (_4-SULFOBENZOATE-34-DIOXYGENASE-RXN), EC 1.14.12.8
   oxygen + NADH + 4-sulfobenzoate => sulfite + NAD+ + protocatechuate  (CCO-CYTOSOL)
   Genes: G-10172 and G-271